EMBL GEMs Campylobacter hominis ATCC BAA 381, a genome-scale metabolic model of Campylobacter hominis ATCC BAA 381: subsystems with one or two reactions
The model file names no subsystems; reactions are grouped by the subsystem or pathway that their identifiers have in BiGG, VMH, KEGG or MetaCyc, so a group may be only a fragment of its pathway.

Lipids
1. Acetyl CoA C acyltransferase  decanoyl CoA, EC 2.3.1.16
   Acetyl-CoA + Decanoyl CoA ⇌ 3-Oxododecanoyl-CoA + CoA  (cytosol)
2. Acyl CoA dehydrogenase  decanoyl CoA, EC 1.1.1, 1.3.99.3
   NAD+ + Decanoyl CoA ⇌ Trans-Dec-2-enoyl-CoA + H+ + NADH  (cytosol)
   Genes: WP_012109023.1

Aminosugars metabolism
1. Phosphoacetylglucosamine mutase, EC 5.4.2.3
   N-Acetyl-D-glucosamine 6-phosphate ⇌ N-Acetyl-D-glucosamine 1-phosphate  (cytosol)

Fatty Acid Degradation
1. Acyl-CoA dehydrogenase (butanoyl-CoA), EC 1.3.99.2
   Crotonoyl-CoA + H+ + NADH → Butanoyl-CoA + NAD+  (cytosol)
   Genes: WP_012109023.1
2. Acyl-CoA dehydrogenase (hexanoyl-CoA), EC 1.3.1.44
   H+ + Trans-Hex-2-enoyl-CoA + NADH → Hexanoyl-CoA (n-C6:0CoA) + NAD+  (cytosol)
   Genes: WP_012109023.1

Thiamine metabolism
1. 4 amino 5 hydroxymethyl 2 methylpyrimidine synthetase
   5-amino-1-(5-phospho-D-ribosyl)imidazole + 2 H+ → 4-Amino-5-hydroxymethyl-2-methylpyrimidine + Glycolaldehyde + Phosphate  (cytosol)
   Genes: WP_012108540.1
2. Thiaminase, EC 3.5.99.2
   H2O + Thiamin → 4-Amino-5-hydroxymethyl-2-methylpyrimidine + 4-Methyl-5-(2-hydroxyethyl)-thiazole + H+  (cytosol)

IMP Biosynthesis
1. Phosphoribosylaminoimidazole carboxylase, EC 4.1.1.21
   5-amino-1-(5-phospho-D-ribosyl)imidazole + CO2 ⇌ 5-amino-1-(5-phospho-D-ribosyl)imidazole-4-carboxylate + H+  (cytosol)
   Genes: WP_012109339.1

Stickland Reaction
1. D-alanine transaminase, EC 2.6.1.21
   2-Oxoglutarate + D-Alanine ⇌ D-Glutamate + Pyruvate  (cytosol)
   Genes: WP_012108939.1

Respiratory chain
1. BC10 new
   2 H+ [cytosol] + 2 Ferricytochrome c-553 [cytosol] + Menaquinol 6 [cytosol] → 4 H+ [extracellular space] + Menaquinone 6 [cytosol] + 2 Ferrocytochrome c-553 [cytosol]
   Genes: WP_012109088.1 and WP_012109089.1 and WP_012109090.1 and WP_012109091.1
2. HYDA1
   2 H+ [cytosol] + H2 [extracellular space] + Menaquinone 6 [cytosol] → 2 H+ [extracellular space] + Menaquinol 6 [cytosol]
   Genes: WP_012108716.1 and WP_012108717.1 and WP_012108718.1 and WP_012108719.1

Fatty acid synthesis
1. C180SN
   Acetoacetyl-ACP + 23 H+ + 7 Malonyl-[acyl-carrier protein] + 16 NADPH → 7 Acyl carrier protein + 7 CO2 + 8 H2O + 16 NADP+ + Octadecanoyl-ACP (n-C18:0ACP)  (cytosol)
   Genes: WP_012108116.1 and WP_012108118.1 and WP_012108643.1 and WP_012109207.1
2. Fatty acid biosynthesis (n-C20:0)
   3 H+ + Malonyl-[acyl-carrier protein] + 2 NADPH + Octadecanoyl-ACP (n-C18:0ACP) → Acyl carrier protein + CO2 + H2O + 2 NADP+ + Eicosanoyl-ACP (n-C20:0)  (cytosol)

ROS Detoxification
1. CCP, EC 1.11.1.5
   2 H+ + Hydrogen peroxide + 2 Ferrocytochrome c-553 → 2 H2O + 2 Ferricytochrome c-553  (cytosol)
   Genes: WP_012108253.1

Nucleotide Metabolism
1. CTP synthase  NH3, EC 6.3.4.2
   ATP + Ammonium + UTP → ADP + CTP + 2 H+ + Phosphate  (cytosol)
   Genes: WP_011991594.1

Membrane bioenergetics
1. Menauinol oxidase  72 protons
   4 H+ [cytosol] + 0.5 O2 [cytosol] + Menaquinol 7 [cytosol] → H2O [cytosol] + 4 H+ [extracellular space] + Menaquinone 7 [cytosol]
2. NADH dehydrogenase  Menaquinone 7  no proton
   H+ + NADH + Menaquinone 7 → NAD+ + Menaquinol 7  (cytosol)
   Genes: WP_012109452.1

Pyrimidine metabolism
1. DCTP deaminase, EC 3.5.4.13
   CTP + H+ + H2O → Ammonium + UTP  (cytosol)
   Genes: WP_012109388.1
2. Pyruvate kinase(5), EC 2.7.1.40
   H+ + IDP + Phosphoenolpyruvate → ITP + Pyruvate  (cytosol)
   Genes: WP_012109463.1

UTP/CTP de novo Synthesis
1. DHORD3, EC 1.3.3.1
   (S)-Dihydroorotate + Menaquinone 6 ⇌ Orotate + Menaquinol 6  (cytosol)
   Genes: WP_012108456.1

Fatty acid activation
1. Fatty acid  CoA ligase  hexadecanoate, EC 6.2.1.3
   ATP + CoA + Hexadecanoate (n-C16:0) → AMP + Palmitoyl-CoA (n-C16:0CoA) + Diphosphate  (cytosol)

Wood Ljungadhl Pathway
1. Formate Dehydrogenase(Ferredoxin dependent)
   CO2 + H+ + Ferredoxin (reduced form 4:2) → Formate + Ferredoxin (oxidized form 4:2)  (cytosol)
   Genes: WP_041570457.1
2. 5,10-methylenetetrahydrofolate reductase (Ferredoxin) Electron bifurcating
   H+ + 5,10-Methylenetetrahydrofolate + 2 NADH + Ferredoxin (oxidized form 4:2) ⇌ 5-Methyltetrahydrofolate + 2 NAD+ + Ferredoxin (reduced form 4:2)  (cytosol)

Galactose metabolism
1. Galactose 1 phosphate uridylyltransferase, EC 2.7.7.64
   Alpha-D-Galactose 1-phosphate + H+ + UTP ⇌ Diphosphate + UDPgalactose  (cytosol)

Glyoxylate and dicarboxylate metabolism
1. Glycolate oxidase, EC 1.1.3.15
   Glycolate + O2 → Glyoxylate + Hydrogen peroxide  (cytosol)
   Genes: WP_012109443.1

Nitrite metabolism
1. Hydroxylamine reductase, EC 1.7.99.1
   2 H+ + NADH + Hydroxylamine → H2O + NAD+ + Ammonium  (cytosol)
   Genes: WP_012109229.1
2. NTRARz
   Nitrate + Reduced thioredoxin → H2O + Nitrite + Oxidized thioredoxin  (cytosol)
   Genes: WP_012108867.1

Butanoate metabolism
1. HCO3 equilibration reaction, EC 4.2.1.1
   CO2 + H2O ⇌ H+ + Bicarbonate  (cytosol)
   Genes: WP_011991481.1 (can also be spontaneous)

ICIT transport
1. Isocitrate transport inout via proton symport
   H+ [extracellular space] + Isocitrate [extracellular space] ⇌ H+ [cytosol] + Isocitrate [cytosol]

Central Metabolism
1. Inositol 2-dehydrogenase, EC 1.1.1.18
   Myo-Inositol + NAD+ → H+ + NADH + 2-Inosose  (cytosol)
   Genes: WP_012108843.1

Polyprenyl Metabolism
1. 2C-methyl-D-erythritol 2,4 cyclodiphosphate dehydratase
   2-C-methyl-D-erythritol 2,4-cyclodiphosphate + H+ → 1-hydroxy-2-methyl-2-(E)-butenyl 4-diphosphate + H2O  (cytosol)
   Genes: WP_012108853.1

Nicotinate and nicotinamide metabolism
1. NAPRTase, EC 2.4.2.11
   H+ + Nicotinate + 5-Phospho-alpha-D-ribose 1-diphosphate → Nicotinate D-ribonucleotide + Diphosphate  (cytosol)
   Genes: WP_011991573.1

Other
1. Ammomnium proton dissociation
   H+ + Ammonia ⇌ Ammonium  (cytosol)
   Genes: none (spontaneous)

Biomass and maintenance functions
1. Nucleoside-triphosphatase (ATP), EC 3.6.4.9
   ATP + H2O → ADP + H+ + Phosphate  (cytosol)
   Genes: WP_012108927.1 or WP_012108974.1
2. ATP maintenance requirement, EC 3.6.1.15, 3.6.1.3, 3.6.1.5
   ATP + H2O → ADP + H+ + Phosphate  (cytosol)
   Genes: none (spontaneous)

Nitrate Reduction Pathway
1. Nitrite Reductase (hydroxylamine forming)
   5 H+ + Nitrite + 2 Ferredoxin (reduced form 4:2) → H2O + 2 Ferredoxin (oxidized form 4:2) + Hydroxylamine  (cytosol)

Sulfur metabolism
1. PAPSSH, EC 3.6.2.2
   H2O + 3'-Phosphoadenylyl sulfate → 2 H+ + Adenosine 3',5'-bisphosphate + Sulfate  (cytosol)
2. Sulfite reductase (cytochrome) periplasmic
   8 H+ + Sulfite + 6 Periplasmic cytochromes c type - reduced → 3 H2O + Hydrogen sulfide + 6 Periplasmic cytochromes c type oxidized  (periplasm)
   Genes: WP_011991589.1

Propanoate metabolism
1. Propionyl-CoA carboxylase, EC 6.4.1.3
   ATP + Bicarbonate + Propanoyl-CoA → ADP + H+ + (S)-Methylmalonyl-CoA + Phosphate  (cytosol)

Respiration
1. Polyphosphate kinase
   ATP + Diphosphate → ADP + Inorganic triphosphate  (cytosol)
   Genes: WP_012108837.1 or WP_012109543.1
2. Polyphosphate kinase
   ATP + Phosphate → ADP + Diphosphate  (cytosol)
   Genes: WP_012108837.1

Nucleotides and nucleic acids
1. Phosphoribosylformylglycinamidine synthase, EC 6.3.5.3
   ATP + N2-Formyl-N1-(5-phospho-D-ribosyl)glycinamide + L-Glutamine + H2O → ADP + 2-(Formamido)-N1-(5-phospho-D-ribosyl)acetamidine + L-Glutamate + 2 H+ + Phosphate  (cytosol)
   Genes: WP_012108535.1 and WP_012108698.1 and WP_012108699.1

Oxidoreduction of electron transfer metabolites
1. Succinyl-coA reductase (NADPH), EC 1.2.1.76
   H+ + NADPH + Succinyl-CoA ⇌ CoA + NADP+ + Succinic semialdehyde  (cytosol)
   Genes: WP_012109336.1

FUM transport
1. Succinate:fumarate antiporter
   Succinate [cytosol] + Fumarate [extracellular space] ⇌ Fumarate [cytosol] + Succinate [extracellular space]
   Genes: WP_012109028.1 or WP_012109392.1

Glycine, serine, alanine, and threonine metabolism
1. L-allo-Threonine Aldolase, EC 4.1.2.5
   L-Allo-threonine → Acetaldehyde + Glycine  (cytosol)

Nucleotide interconversion
1. TMDSf, EC 2.1.1.45
   DUMP + Reduced FMN + 5,10-Methylenetetrahydrofolate → DTMP + FMN + 5,6,7,8-Tetrahydrofolate  (cytosol)
   Genes: WP_012109580.1

Aminosugar metabolism
1. UDP-N-acetyl-D-glucosamine 2-epimerase (Hydrolysis), EC 5.1.3.7
   H2O + UDP-N-acetyl-D-glucosamine → N-Acetyl-D-mannosamine + H+ + UDP  (cytosol)
   Genes: WP_012109318.1